A KEGG organism pathway
Organism: Carettochelys insculpta (pitted-shelled turtle) (Eukaryotes > Animals > Reptiles > Testudines)
Derived from the reference map by orthology, which does not show that the pathway is active here.
Only part of this genome's gene assignments is listed here. (part 1 of 13)

## Reaction sequence 1
1) Acetyl-[acyl-carrier protein] + Malonyl-[acyl-carrier protein] <=> Acetoacetyl-[acp]. Acetyl-[acyl-carrier protein] + Malonyl-[acyl-carrier protein] <=> Acetoacetyl-[acp] + CO2 + Acyl-carrier protein (R04355, EC 2.3.1.179, 2.3.1.85). Catalysed by fatty acid synthase, animal type: FASN (142023389); 3-oxoacyl-[acyl-carrier-protein] synthase II: OXSM (142007882).
2) Acetoacetyl-[acp] <=> (3R)-3-Hydroxybutanoyl-[acyl-carrier protein]. (3R)-3-Hydroxybutanoyl-[acyl-carrier protein] + NADP+ <=> Acetoacetyl-[acp] + NADPH + H+ (R04533, EC 2.3.1.85, 1.1.1.-). Catalysed by fatty acid synthase, animal type: FASN; carbonyl reductase 4 / 3-oxoacyl-[acyl-carrier protein] reductase beta subunit: CBR4 (142012574).
3) (3R)-3-Hydroxybutanoyl-[acyl-carrier protein] <=> But-2-enoyl-[acyl-carrier protein]. (3R)-3-Hydroxybutanoyl-[acyl-carrier protein] <=> But-2-enoyl-[acyl-carrier protein] + H2O (R04428, EC 2.3.1.85, 4.2.1.-). Catalysed by fatty acid synthase, animal type: FASN; 3-hydroxyacyl-thioester dehydratase, animal type: HTD2 (142019142).
4) But-2-enoyl-[acyl-carrier protein] <=> Butyryl-[acp]. Butyryl-[acp] + NADP+ <=> But-2-enoyl-[acyl-carrier protein] + NADPH + H+ (R04430, EC 2.3.1.85, 1.3.1.-). Catalysed by fatty acid synthase, animal type: FASN; mitochondrial enoyl-[acyl-carrier protein] reductase / trans-2-enoyl-CoA reductase: MECR (142001260).
5) Butyryl-[acp] + Malonyl-[acyl-carrier protein] <=> 3-Oxohexanoyl-[acp]. Butyryl-[acp] + Malonyl-[acyl-carrier protein] <=> 3-Oxohexanoyl-[acp] + CO2 + Acyl-carrier protein (R04952, EC 2.3.1.179, 2.3.1.85). Catalysed by fatty acid synthase, animal type: FASN; 3-oxoacyl-[acyl-carrier-protein] synthase II: OXSM.
6) 3-Oxohexanoyl-[acp] <=> (3R)-3-Hydroxyhexanoyl-[acyl-carrier protein]. (3R)-3-Hydroxyhexanoyl-[acyl-carrier protein] + NADP+ <=> 3-Oxohexanoyl-[acp] + NADPH + H+ (R04953, EC 2.3.1.85, 1.1.1.-). Catalysed by fatty acid synthase, animal type: FASN; carbonyl reductase 4 / 3-oxoacyl-[acyl-carrier protein] reductase beta subunit: CBR4.
7) (3R)-3-Hydroxyhexanoyl-[acyl-carrier protein] <=> trans-Hex-2-enoyl-[acp]. (3R)-3-Hydroxyhexanoyl-[acyl-carrier protein] <=> trans-Hex-2-enoyl-[acp] + H2O (R04954, EC 2.3.1.85, 4.2.1.-). Catalysed by fatty acid synthase, animal type: FASN; 3-hydroxyacyl-thioester dehydratase, animal type: HTD2.
8) trans-Hex-2-enoyl-[acp] <=> Hexanoyl-[acp]. Hexanoyl-[acp] + NADP+ <=> trans-Hex-2-enoyl-[acp] + NADPH + H+ (R04956, EC 2.3.1.85, 1.3.1.-). Catalysed by fatty acid synthase, animal type: FASN; mitochondrial enoyl-[acyl-carrier protein] reductase / trans-2-enoyl-CoA reductase: MECR.
9) Hexanoyl-[acp] + Malonyl-[acyl-carrier protein] <=> 3-Oxooctanoyl-[acp]. Hexanoyl-[acp] + Malonyl-[acyl-carrier protein] <=> 3-Oxooctanoyl-[acp] + CO2 + Acyl-carrier protein (R04957, EC 2.3.1.179, 2.3.1.85). Catalysed by fatty acid synthase, animal type: FASN; 3-oxoacyl-[acyl-carrier-protein] synthase II: OXSM.
10) 3-Oxooctanoyl-[acp] <=> (3R)-3-Hydroxyoctanoyl-[acyl-carrier protein]. (3R)-3-Hydroxyoctanoyl-[acyl-carrier protein] + NADP+ <=> 3-Oxooctanoyl-[acp] + NADPH + H+ (R04536, EC 2.3.1.85, 1.1.1.-). Catalysed by fatty acid synthase, animal type: FASN; carbonyl reductase 4 / 3-oxoacyl-[acyl-carrier protein] reductase beta subunit: CBR4.
11) (3R)-3-Hydroxyoctanoyl-[acyl-carrier protein] <=> trans-Oct-2-enoyl-[acp]. (3R)-3-Hydroxyoctanoyl-[acyl-carrier protein] <=> trans-Oct-2-enoyl-[acp] + H2O (R04537, EC 2.3.1.85, 4.2.1.-). Catalysed by fatty acid synthase, animal type: FASN; 3-hydroxyacyl-thioester dehydratase, animal type: HTD2.
12) trans-Oct-2-enoyl-[acp] <=> Octanoyl-[acp]. Octanoyl-[acp] + NADP+ <=> trans-Oct-2-enoyl-[acp] + NADPH + H+ (R04959, EC 2.3.1.85, 1.3.1.-). Catalysed by fatty acid synthase, animal type: FASN; mitochondrial enoyl-[acyl-carrier protein] reductase / trans-2-enoyl-CoA reductase: MECR.
13) Octanoyl-[acp] + Malonyl-[acyl-carrier protein] <=> 3-Oxodecanoyl-[acp]. Octanoyl-[acp] + Malonyl-[acyl-carrier protein] <=> 3-Oxodecanoyl-[acp] + CO2 + Acyl-carrier protein (R04960, EC 2.3.1.179, 2.3.1.85). Catalysed by fatty acid synthase, animal type: FASN; 3-oxoacyl-[acyl-carrier-protein] synthase II: OXSM.
14) 3-Oxodecanoyl-[acp] <=> (3R)-3-Hydroxydecanoyl-[acyl-carrier protein]. (3R)-3-Hydroxydecanoyl-[acyl-carrier protein] + NADP+ <=> 3-Oxodecanoyl-[acp] + NADPH (R04534, EC 2.3.1.85, 1.1.1.-). Catalysed by fatty acid synthase, animal type: FASN; carbonyl reductase 4 / 3-oxoacyl-[acyl-carrier protein] reductase beta subunit: CBR4.
15) (3R)-3-Hydroxydecanoyl-[acyl-carrier protein] <=> trans-Dec-2-enoyl-[acp]. (3R)-3-Hydroxydecanoyl-[acyl-carrier protein] <=> trans-Dec-2-enoyl-[acp] + H2O (R04535, EC 2.3.1.85, 4.2.1.-). Catalysed by fatty acid synthase, animal type: FASN; 3-hydroxyacyl-thioester dehydratase, animal type: HTD2.
16) trans-Dec-2-enoyl-[acp] <=> Decanoyl-[acp]. Decanoyl-[acp] + NADP+ <=> trans-Dec-2-enoyl-[acp] + NADPH + H+ (R04962, EC 2.3.1.85, 1.3.1.-). Catalysed by fatty acid synthase, animal type: FASN; mitochondrial enoyl-[acyl-carrier protein] reductase / trans-2-enoyl-CoA reductase: MECR.
17) Decanoyl-[acp] + Malonyl-[acyl-carrier protein] <=> 3-Oxododecanoyl-[acp]. Decanoyl-[acp] + Malonyl-[acyl-carrier protein] <=> 3-Oxododecanoyl-[acp] + CO2 + Acyl-carrier protein (R04963, EC 2.3.1.179, 2.3.1.85). Catalysed by fatty acid synthase, animal type: FASN; 3-oxoacyl-[acyl-carrier-protein] synthase II: OXSM.
18) 3-Oxododecanoyl-[acp] <=> (3R)-3-Hydroxydodecanoyl-[acyl-carrier protein]. (3R)-3-Hydroxydodecanoyl-[acyl-carrier protein] + NADP+ <=> 3-Oxododecanoyl-[acp] + NADPH + H+ (R04964, EC 2.3.1.85, 1.1.1.-). Catalysed by fatty acid synthase, animal type: FASN; carbonyl reductase 4 / 3-oxoacyl-[acyl-carrier protein] reductase beta subunit: CBR4.
19) (3R)-3-Hydroxydodecanoyl-[acyl-carrier protein] <=> trans-Dodec-2-enoyl-[acp]. (3R)-3-Hydroxydodecanoyl-[acyl-carrier protein] <=> trans-Dodec-2-enoyl-[acp] + H2O (R04965, EC 2.3.1.85, 4.2.1.-). Catalysed by fatty acid synthase, animal type: FASN; 3-hydroxyacyl-thioester dehydratase, animal type: HTD2.
20) trans-Dodec-2-enoyl-[acp] <=> Dodecanoyl-[acyl-carrier protein]. Dodecanoyl-[acyl-carrier protein] + NADP+ <=> trans-Dodec-2-enoyl-[acp] + NADPH + H+ (R04725, EC 2.3.1.85, 1.3.1.-). Catalysed by fatty acid synthase, animal type: FASN; mitochondrial enoyl-[acyl-carrier protein] reductase / trans-2-enoyl-CoA reductase: MECR.
21) Dodecanoyl-[acyl-carrier protein] + Malonyl-[acyl-carrier protein] <=> 3-Oxotetradecanoyl-[acp]. Dodecanoyl-[acyl-carrier protein] + Malonyl-[acyl-carrier protein] <=> 3-Oxotetradecanoyl-[acp] + CO2 + Acyl-carrier protein (R04726, EC 2.3.1.179, 2.3.1.85). Catalysed by fatty acid synthase, animal type: FASN; 3-oxoacyl-[acyl-carrier-protein] synthase II: OXSM.
22) 3-Oxotetradecanoyl-[acp] <=> (3R)-3-Hydroxytetradecanoyl-[acyl-carrier protein]. (3R)-3-Hydroxytetradecanoyl-[acyl-carrier protein] + NADP+ <=> 3-Oxotetradecanoyl-[acp] + NADPH + H+ (R04566, EC 2.3.1.85, 1.1.1.-). Catalysed by fatty acid synthase, animal type: FASN; carbonyl reductase 4 / 3-oxoacyl-[acyl-carrier protein] reductase beta subunit: CBR4.
23) (3R)-3-Hydroxytetradecanoyl-[acyl-carrier protein] <=> trans-Tetradec-2-enoyl-[acp]. (3R)-3-Hydroxytetradecanoyl-[acyl-carrier protein] <=> trans-Tetradec-2-enoyl-[acp] + H2O (R04568, EC 2.3.1.85, 4.2.1.-). Catalysed by fatty acid synthase, animal type: FASN; 3-hydroxyacyl-thioester dehydratase, animal type: HTD2.
24) trans-Tetradec-2-enoyl-[acp] <=> Tetradecanoyl-[acp]. Tetradecanoyl-[acp] + NADP+ <=> trans-Tetradec-2-enoyl-[acp] + NADPH + H+ (R04967, EC 2.3.1.85, 1.3.1.-). Catalysed by fatty acid synthase, animal type: FASN; mitochondrial enoyl-[acyl-carrier protein] reductase / trans-2-enoyl-CoA reductase: MECR.
25) Tetradecanoyl-[acp] + Malonyl-[acyl-carrier protein] <=> 3-Oxohexadecanoyl-[acp]. Tetradecanoyl-[acp] + Malonyl-[acyl-carrier protein] <=> 3-Oxohexadecanoyl-[acp] + CO2 + Acyl-carrier protein (R04968, EC 2.3.1.179, 2.3.1.85). Catalysed by fatty acid synthase, animal type: FASN; 3-oxoacyl-[acyl-carrier-protein] synthase II: OXSM.
26) 3-Oxohexadecanoyl-[acp] <=> (3R)-3-Hydroxypalmitoyl-[acyl-carrier protein]. (3R)-3-Hydroxypalmitoyl-[acyl-carrier protein] + NADP+ <=> 3-Oxohexadecanoyl-[acp] + NADPH + H+ (R04543, EC 2.3.1.85, 1.1.1.-). Catalysed by fatty acid synthase, animal type: FASN; carbonyl reductase 4 / 3-oxoacyl-[acyl-carrier protein] reductase beta subunit: CBR4.
27) (3R)-3-Hydroxypalmitoyl-[acyl-carrier protein] <=> trans-Hexadec-2-enoyl-[acp]. (3R)-3-Hydroxypalmitoyl-[acyl-carrier protein] <=> trans-Hexadec-2-enoyl-[acp] + H2O (R04544, EC 2.3.1.85, 4.2.1.-). Catalysed by fatty acid synthase, animal type: FASN; 3-hydroxyacyl-thioester dehydratase, animal type: HTD2.
28) trans-Hexadec-2-enoyl-[acp] <=> Hexadecanoyl-[acp]. Hexadecanoyl-[acp] + NADP+ <=> trans-Hexadec-2-enoyl-[acp] + NADPH + H+ (R04970, EC 2.3.1.85, 1.3.1.-). Catalysed by fatty acid synthase, animal type: FASN; mitochondrial enoyl-[acyl-carrier protein] reductase / trans-2-enoyl-CoA reductase: MECR.

## Reaction sequence 2
1) Palmitoyl-CoA <=> trans-Hexadec-2-enoyl-CoA. Palmitoyl-CoA + FAD <=> trans-Hexadec-2-enoyl-CoA + FADH2 (R01279, EC 1.3.3.6, 1.3.8.7, 1.3.8.8, 1.3.8.9). Catalysed by acyl-CoA oxidase: ACOX3 (142012374), ACOX1 (142023684); acyl-CoA dehydrogenase: ACADM (142017670); long-chain-acyl-CoA dehydrogenase: ACADL (142017052); very long chain acyl-CoA dehydrogenase: ACADVL (142018396).
2) trans-Hexadec-2-enoyl-CoA <=> (S)-3-Hydroxyhexadecanoyl-CoA. (S)-3-Hydroxyhexadecanoyl-CoA <=> trans-Hexadec-2-enoyl-CoA + H2O (R04738, EC 4.2.1.17). Catalysed by enoyl-CoA hydratase: ECHS1 (142015672); enoyl-CoA hydratase / 3-hydroxyacyl-CoA dehydrogenase / 3,2-trans-enoyl-CoA isomerase: EHHADH (142018492); enoyl-CoA hydratase / long-chain 3-hydroxyacyl-CoA dehydrogenase: HADHA (142011663).
3) (S)-3-Hydroxyhexadecanoyl-CoA <=> 3-Oxopalmitoyl-CoA. (S)-3-Hydroxyhexadecanoyl-CoA + NAD+ <=> 3-Oxopalmitoyl-CoA + NADH + H+ (R04737, EC 1.1.1.211, 1.1.1.35). Catalysed by 3-hydroxyacyl-CoA dehydrogenase: HADH (142012731); enoyl-CoA hydratase / 3-hydroxyacyl-CoA dehydrogenase / 3,2-trans-enoyl-CoA isomerase: EHHADH; enoyl-CoA hydratase / long-chain 3-hydroxyacyl-CoA dehydrogenase: HADHA.
4) 3-Oxopalmitoyl-CoA <=> Tetradecanoyl-CoA + Acetyl-CoA. Tetradecanoyl-CoA + Acetyl-CoA <=> CoA + 3-Oxopalmitoyl-CoA (R03991, EC 2.3.1.16). Catalysed by acetyl-CoA acyltransferase 2: ACAA2 (142013857); acetyl-CoA acyltransferase: HADHB (142011664); acetyl-CoA acyltransferase 1: ACAA1 (142008147).
5) Tetradecanoyl-CoA <=> trans-Tetradec-2-enoyl-CoA. Tetradecanoyl-CoA + FAD <=> trans-Tetradec-2-enoyl-CoA + FADH2 (R03990, EC 1.3.3.6, 1.3.8.7, 1.3.8.8, 1.3.8.9). Catalysed by acyl-CoA oxidase: ACOX3, ACOX1; acyl-CoA dehydrogenase: ACADM; long-chain-acyl-CoA dehydrogenase: ACADL; very long chain acyl-CoA dehydrogenase: ACADVL.
6) trans-Tetradec-2-enoyl-CoA <=> (S)-3-Hydroxytetradecanoyl-CoA. (S)-3-Hydroxytetradecanoyl-CoA <=> trans-Tetradec-2-enoyl-CoA + H2O (R04740, EC 4.2.1.17). Catalysed by enoyl-CoA hydratase: ECHS1; enoyl-CoA hydratase / 3-hydroxyacyl-CoA dehydrogenase / 3,2-trans-enoyl-CoA isomerase: EHHADH; enoyl-CoA hydratase / long-chain 3-hydroxyacyl-CoA dehydrogenase: HADHA.
7) (S)-3-Hydroxytetradecanoyl-CoA <=> 3-Oxotetradecanoyl-CoA. (S)-3-Hydroxytetradecanoyl-CoA + NAD+ <=> 3-Oxotetradecanoyl-CoA + NADH (R04739, EC 1.1.1.211, 1.1.1.35). Catalysed by 3-hydroxyacyl-CoA dehydrogenase: HADH; enoyl-CoA hydratase / 3-hydroxyacyl-CoA dehydrogenase / 3,2-trans-enoyl-CoA isomerase: EHHADH; enoyl-CoA hydratase / long-chain 3-hydroxyacyl-CoA dehydrogenase: HADHA.
8) 3-Oxotetradecanoyl-CoA <=> Lauroyl-CoA + Acetyl-CoA. Lauroyl-CoA + Acetyl-CoA <=> CoA + 3-Oxotetradecanoyl-CoA (R03858, EC 2.3.1.16). Catalysed by acetyl-CoA acyltransferase 2: ACAA2; acetyl-CoA acyltransferase: HADHB; acetyl-CoA acyltransferase 1: ACAA1.
9) Lauroyl-CoA <=> 2-trans-Dodecenoyl-CoA. Lauroyl-CoA + FAD <=> 2-trans-Dodecenoyl-CoA + FADH2 (R03857, EC 1.3.3.6, 1.3.8.7, 1.3.8.8). Catalysed by acyl-CoA oxidase: ACOX3, ACOX1; acyl-CoA dehydrogenase: ACADM; long-chain-acyl-CoA dehydrogenase: ACADL.
10) 2-trans-Dodecenoyl-CoA <=> (S)-3-Hydroxydodecanoyl-CoA. (S)-3-Hydroxydodecanoyl-CoA <=> 2-trans-Dodecenoyl-CoA + H2O (R04170, EC 4.2.1.17). Catalysed by enoyl-CoA hydratase: ECHS1; enoyl-CoA hydratase / 3-hydroxyacyl-CoA dehydrogenase / 3,2-trans-enoyl-CoA isomerase: EHHADH; enoyl-CoA hydratase / long-chain 3-hydroxyacyl-CoA dehydrogenase: HADHA.
11) (S)-3-Hydroxydodecanoyl-CoA <=> 3-Oxododecanoyl-CoA. (S)-3-Hydroxydodecanoyl-CoA + NAD+ <=> 3-Oxododecanoyl-CoA + NADH + H+ (R04741, EC 1.1.1.211, 1.1.1.35). Catalysed by 3-hydroxyacyl-CoA dehydrogenase: HADH; enoyl-CoA hydratase / 3-hydroxyacyl-CoA dehydrogenase / 3,2-trans-enoyl-CoA isomerase: EHHADH; enoyl-CoA hydratase / long-chain 3-hydroxyacyl-CoA dehydrogenase: HADHA.
12) 3-Oxododecanoyl-CoA <=> Decanoyl-CoA + Acetyl-CoA. Decanoyl-CoA + Acetyl-CoA <=> CoA + 3-Oxododecanoyl-CoA (R04742, EC 2.3.1.16). Catalysed by acetyl-CoA acyltransferase 2: ACAA2; acetyl-CoA acyltransferase: HADHB; acetyl-CoA acyltransferase 1: ACAA1.
13) Decanoyl-CoA <=> trans-Dec-2-enoyl-CoA. Decanoyl-CoA + FAD <=> trans-Dec-2-enoyl-CoA + FADH2 (R04754, EC 1.3.3.6, 1.3.8.7, 1.3.8.8). Catalysed by acyl-CoA oxidase: ACOX3, ACOX1; acyl-CoA dehydrogenase: ACADM; long-chain-acyl-CoA dehydrogenase: ACADL.
14) trans-Dec-2-enoyl-CoA <=> (S)-Hydroxydecanoyl-CoA. (S)-Hydroxydecanoyl-CoA <=> trans-Dec-2-enoyl-CoA + H2O (R04744, EC 4.2.1.17). Catalysed by enoyl-CoA hydratase: ECHS1; enoyl-CoA hydratase / 3-hydroxyacyl-CoA dehydrogenase / 3,2-trans-enoyl-CoA isomerase: EHHADH; enoyl-CoA hydratase / long-chain 3-hydroxyacyl-CoA dehydrogenase: HADHA.
15) (S)-Hydroxydecanoyl-CoA <=> 3-Oxodecanoyl-CoA. (S)-Hydroxydecanoyl-CoA + NAD+ <=> 3-Oxodecanoyl-CoA + NADH + H+ (R04743, EC 1.1.1.211, 1.1.1.35). Catalysed by 3-hydroxyacyl-CoA dehydrogenase: HADH; enoyl-CoA hydratase / 3-hydroxyacyl-CoA dehydrogenase / 3,2-trans-enoyl-CoA isomerase: EHHADH; enoyl-CoA hydratase / long-chain 3-hydroxyacyl-CoA dehydrogenase: HADHA.
16) 3-Oxodecanoyl-CoA <=> Octanoyl-CoA + Acetyl-CoA. Octanoyl-CoA + Acetyl-CoA <=> CoA + 3-Oxodecanoyl-CoA (R03778, EC 2.3.1.16). Catalysed by acetyl-CoA acyltransferase 2: ACAA2; acetyl-CoA acyltransferase: HADHB; acetyl-CoA acyltransferase 1: ACAA1.
17) Octanoyl-CoA <=> trans-Oct-2-enoyl-CoA. Octanoyl-CoA + FAD <=> trans-Oct-2-enoyl-CoA + FADH2 (R03777, EC 1.3.3.6, 1.3.8.7, 1.3.8.8). Catalysed by acyl-CoA oxidase: ACOX3, ACOX1; acyl-CoA dehydrogenase: ACADM; long-chain-acyl-CoA dehydrogenase: ACADL.
18) trans-Oct-2-enoyl-CoA <=> (S)-3-Hydroxyoctanoyl-CoA. (S)-3-Hydroxyoctanoyl-CoA <=> trans-Oct-2-enoyl-CoA + H2O (R04746, EC 4.2.1.17). Catalysed by enoyl-CoA hydratase: ECHS1; enoyl-CoA hydratase / 3-hydroxyacyl-CoA dehydrogenase / 3,2-trans-enoyl-CoA isomerase: EHHADH; enoyl-CoA hydratase / long-chain 3-hydroxyacyl-CoA dehydrogenase: HADHA.
19) (S)-3-Hydroxyoctanoyl-CoA <=> 3-Oxooctanoyl-CoA. (S)-3-Hydroxyoctanoyl-CoA + NAD+ <=> 3-Oxooctanoyl-CoA + NADH + H+ (R04745, EC 1.1.1.211, 1.1.1.35). Catalysed by 3-hydroxyacyl-CoA dehydrogenase: HADH; enoyl-CoA hydratase / 3-hydroxyacyl-CoA dehydrogenase / 3,2-trans-enoyl-CoA isomerase: EHHADH; enoyl-CoA hydratase / long-chain 3-hydroxyacyl-CoA dehydrogenase: HADHA.
20) 3-Oxooctanoyl-CoA <=> Hexanoyl-CoA + Acetyl-CoA. Hexanoyl-CoA + Acetyl-CoA <=> CoA + 3-Oxooctanoyl-CoA (R04747, EC 2.3.1.16). Catalysed by acetyl-CoA acyltransferase 2: ACAA2; acetyl-CoA acyltransferase: HADHB; acetyl-CoA acyltransferase 1: ACAA1.
21) Hexanoyl-CoA <=> trans-Hex-2-enoyl-CoA. Hexanoyl-CoA + FAD <=> trans-Hex-2-enoyl-CoA + FADH2 (R04751, EC 1.3.3.6, 1.3.8.1, 1.3.8.5, 1.3.8.7, 1.3.8.8). Catalysed by acyl-CoA oxidase: ACOX3, ACOX1; butyryl-CoA dehydrogenase: ACADS (142022666); acyl-CoA dehydrogenase: ACADM; long-chain-acyl-CoA dehydrogenase: ACADL; short-chain 2-methylacyl-CoA dehydrogenase: ACADSB (142016192).
22) trans-Hex-2-enoyl-CoA <=> (S)-Hydroxyhexanoyl-CoA. (S)-Hydroxyhexanoyl-CoA <=> trans-Hex-2-enoyl-CoA + H2O (R04749, EC 4.2.1.17). Catalysed by enoyl-CoA hydratase: ECHS1; enoyl-CoA hydratase / 3-hydroxyacyl-CoA dehydrogenase / 3,2-trans-enoyl-CoA isomerase: EHHADH; enoyl-CoA hydratase / long-chain 3-hydroxyacyl-CoA dehydrogenase: HADHA.
23) (S)-Hydroxyhexanoyl-CoA <=> 3-Oxohexanoyl-CoA. (S)-Hydroxyhexanoyl-CoA + NAD+ <=> 3-Oxohexanoyl-CoA + NADH + H+ (R04748, EC 1.1.1.211, 1.1.1.35). Catalysed by 3-hydroxyacyl-CoA dehydrogenase: HADH; enoyl-CoA hydratase / 3-hydroxyacyl-CoA dehydrogenase / 3,2-trans-enoyl-CoA isomerase: EHHADH; enoyl-CoA hydratase / long-chain 3-hydroxyacyl-CoA dehydrogenase: HADHA.
24) 3-Oxohexanoyl-CoA <=> Butanoyl-CoA + Acetyl-CoA. Acetyl-CoA + Butanoyl-CoA <=> CoA + 3-Oxohexanoyl-CoA (R01177, EC 2.3.1.16, 2.3.1.9). Catalysed by acetyl-CoA C-acetyltransferase: ACAT1 (142008061), ACAT2 (142011220); acetyl-CoA acyltransferase 2: ACAA2; acetyl-CoA acyltransferase: HADHB; acetyl-CoA acyltransferase 1: ACAA1.
25) Butanoyl-CoA <=> Crotonoyl-CoA. Butanoyl-CoA + FAD <=> FADH2 + Crotonoyl-CoA (R01175, EC 1.3.3.6, 1.3.8.1, 1.3.8.7). Catalysed by acyl-CoA oxidase: ACOX3, ACOX1; butyryl-CoA dehydrogenase: ACADS; acyl-CoA dehydrogenase: ACADM; short-chain 2-methylacyl-CoA dehydrogenase: ACADSB.
26) Crotonoyl-CoA <=> (S)-3-Hydroxybutanoyl-CoA. (S)-3-Hydroxybutanoyl-CoA <=> Crotonoyl-CoA + H2O (R03026, EC 4.2.1.17). Catalysed by enoyl-CoA hydratase: ECHS1; enoyl-CoA hydratase / 3-hydroxyacyl-CoA dehydrogenase / 3,2-trans-enoyl-CoA isomerase: EHHADH; enoyl-CoA hydratase / long-chain 3-hydroxyacyl-CoA dehydrogenase: HADHA.
27) (S)-3-Hydroxybutanoyl-CoA <=> Acetoacetyl-CoA. (S)-3-Hydroxybutanoyl-CoA + NAD+ <=> Acetoacetyl-CoA + NADH + H+ (R01975, EC 1.1.1.35). Catalysed by 3-hydroxyacyl-CoA dehydrogenase: HADH; enoyl-CoA hydratase / 3-hydroxyacyl-CoA dehydrogenase / 3,2-trans-enoyl-CoA isomerase: EHHADH.
28) Acetoacetyl-CoA <=> Acetyl-CoA. 2 Acetyl-CoA <=> CoA + Acetoacetyl-CoA (R00238, EC 2.3.1.16, 2.3.1.9). Catalysed by acetyl-CoA C-acetyltransferase: ACAT1, ACAT2; acetyl-CoA acyltransferase 2: ACAA2; acetyl-CoA acyltransferase: HADHB; acetyl-CoA acyltransferase 1: ACAA1.

## Reaction sequence 3
1) Acyl-CoA + Acetyl-CoA => 3-Oxoacyl-CoA. Acyl-CoA + Acetyl-CoA <=> CoA + 3-Oxoacyl-CoA (R00391, EC 2.3.1.16). Catalysed by acetyl-CoA acyltransferase 2: ACAA2; acetyl-CoA acyltransferase: HADHB.
2) 3-Oxoacyl-CoA => (3S)-3-Hydroxyacyl-CoA. (3S)-3-Hydroxyacyl-CoA + NAD+ <=> 3-Oxoacyl-CoA + NADH + H+ (R01778, EC 1.1.1.211, 1.1.1.35). Catalysed by 3-hydroxyacyl-CoA dehydrogenase: HADH; enoyl-CoA hydratase / long-chain 3-hydroxyacyl-CoA dehydrogenase: HADHA.
3) (3S)-3-Hydroxyacyl-CoA => trans-2,3-Dehydroacyl-CoA. (3S)-3-Hydroxyacyl-CoA <=> trans-2,3-Dehydroacyl-CoA + H2O (R02685, EC 4.2.1.17). Catalysed by enoyl-CoA hydratase: ECHS1; enoyl-CoA hydratase / long-chain 3-hydroxyacyl-CoA dehydrogenase: HADHA.
4) trans-2,3-Dehydroacyl-CoA => Acyl-CoA. Acyl-CoA + NADP+ <=> trans-2,3-Dehydroacyl-CoA + NADPH + H+ (R07162, EC 1.3.1.38). Catalysed by mitochondrial enoyl-[acyl-carrier protein] reductase / trans-2-enoyl-CoA reductase: MECR.
5) From the substrate of step 1: Butanoyl-CoA + Acetyl-CoA <=> 3-Oxohexanoyl-CoA. Reaction R01177 (ACAT1, ACAT2, ACAA2, HADHB, ACAA1), as in step 24 of reaction sequence 2.
6) 3-Oxohexanoyl-CoA <=> (S)-Hydroxyhexanoyl-CoA. Reaction R04748 (HADH, EHHADH, HADHA), as in step 23 of reaction sequence 2.
7) (S)-Hydroxyhexanoyl-CoA <=> trans-Hex-2-enoyl-CoA. Reaction R04749 (ECHS1, EHHADH, HADHA), as in step 22 of reaction sequence 2.
8) trans-Hex-2-enoyl-CoA <=> Hexanoyl-CoA. trans-Hex-2-enoyl-CoA + NADPH + H+ <=> Hexanoyl-CoA + NADP+ (R06985, EC 1.3.1.38). Catalysed by mitochondrial enoyl-[acyl-carrier protein] reductase / trans-2-enoyl-CoA reductase: MECR.
9) Hexanoyl-CoA + Acetyl-CoA <=> 3-Oxooctanoyl-CoA. Reaction R04747 (ACAA2, HADHB, ACAA1), as in step 20 of reaction sequence 2.
10) 3-Oxooctanoyl-CoA <=> (S)-3-Hydroxyoctanoyl-CoA. Reaction R04745 (HADH, EHHADH, HADHA), as in step 19 of reaction sequence 2.
11) (S)-3-Hydroxyoctanoyl-CoA <=> trans-Oct-2-enoyl-CoA. Reaction R04746 (ECHS1, EHHADH, HADHA), as in step 18 of reaction sequence 2.
12) trans-Oct-2-enoyl-CoA <=> Octanoyl-CoA. Octanoyl-CoA + NADP+ <=> trans-Oct-2-enoyl-CoA + NADPH + H+ (R03776, EC 1.3.1.38). Catalysed by mitochondrial enoyl-[acyl-carrier protein] reductase / trans-2-enoyl-CoA reductase: MECR.
13) Octanoyl-CoA + Acetyl-CoA <=> 3-Oxodecanoyl-CoA. Reaction R03778 (ACAA2, HADHB, ACAA1), as in step 16 of reaction sequence 2.
14) 3-Oxodecanoyl-CoA <=> (S)-Hydroxydecanoyl-CoA. Reaction R04743 (HADH, EHHADH, HADHA), as in step 15 of reaction sequence 2.
15) (S)-Hydroxydecanoyl-CoA <=> trans-Dec-2-enoyl-CoA. Reaction R04744 (ECHS1, EHHADH, HADHA), as in step 14 of reaction sequence 2.
16) trans-Dec-2-enoyl-CoA <=> Decanoyl-CoA. Decanoyl-CoA + NADP+ <=> trans-Dec-2-enoyl-CoA + NADPH + H+ (R04753, EC 1.3.1.38). Catalysed by mitochondrial enoyl-[acyl-carrier protein] reductase / trans-2-enoyl-CoA reductase: MECR.
17) Decanoyl-CoA + Acetyl-CoA <=> 3-Oxododecanoyl-CoA. Reaction R04742 (ACAA2, HADHB, ACAA1), as in step 12 of reaction sequence 2.
18) 3-Oxododecanoyl-CoA <=> (S)-3-Hydroxydodecanoyl-CoA. Reaction R04741 (HADH, EHHADH, HADHA), as in step 11 of reaction sequence 2.
19) (S)-3-Hydroxydodecanoyl-CoA <=> 2-trans-Dodecenoyl-CoA. Reaction R04170 (ECHS1, EHHADH, HADHA), as in step 10 of reaction sequence 2.
20) 2-trans-Dodecenoyl-CoA <=> Lauroyl-CoA. Lauroyl-CoA + NADP+ <=> 2-trans-Dodecenoyl-CoA + NADPH + H+ (R03856, EC 1.3.1.38). Catalysed by mitochondrial enoyl-[acyl-carrier protein] reductase / trans-2-enoyl-CoA reductase: MECR.
21) Lauroyl-CoA + Acetyl-CoA <=> 3-Oxotetradecanoyl-CoA. Reaction R03858 (ACAA2, HADHB, ACAA1), as in step 8 of reaction sequence 2.
22) 3-Oxotetradecanoyl-CoA <=> (S)-3-Hydroxytetradecanoyl-CoA. Reaction R04739 (HADH, EHHADH, HADHA), as in step 7 of reaction sequence 2.
23) (S)-3-Hydroxytetradecanoyl-CoA <=> trans-Tetradec-2-enoyl-CoA. Reaction R04740 (ECHS1, EHHADH, HADHA), as in step 6 of reaction sequence 2.
24) trans-Tetradec-2-enoyl-CoA <=> Tetradecanoyl-CoA. Tetradecanoyl-CoA + NADP+ <=> trans-Tetradec-2-enoyl-CoA + NADPH + H+ (R03989, EC 1.3.1.38). Catalysed by mitochondrial enoyl-[acyl-carrier protein] reductase / trans-2-enoyl-CoA reductase: MECR.
25) Tetradecanoyl-CoA + Acetyl-CoA <=> 3-Oxopalmitoyl-CoA. Reaction R03991 (ACAA2, HADHB, ACAA1), as in step 4 of reaction sequence 2.
26) 3-Oxopalmitoyl-CoA <=> (S)-3-Hydroxyhexadecanoyl-CoA. Reaction R04737 (HADH, EHHADH, HADHA), as in step 3 of reaction sequence 2.
27) (S)-3-Hydroxyhexadecanoyl-CoA <=> trans-Hexadec-2-enoyl-CoA. Reaction R04738 (ECHS1, EHHADH, HADHA), as in step 2 of reaction sequence 2.
28) trans-Hexadec-2-enoyl-CoA <=> Palmitoyl-CoA. Palmitoyl-CoA + NADP+ <=> trans-Hexadec-2-enoyl-CoA + NADPH + H+ (R01278, EC 1.3.1.38). Catalysed by mitochondrial enoyl-[acyl-carrier protein] reductase / trans-2-enoyl-CoA reductase: MECR.

## Reaction sequence 4
1) Acetyl-CoA + Oxaloacetate <=> Citrate. Citrate + CoA <=> Acetyl-CoA + H2O + Oxaloacetate (R00351, EC 2.3.3.1). Catalysed by citrate synthase: CS (142003055).
2) Citrate <=> Isocitrate. Citrate <=> cis-Aconitate + H2O (R01325, EC 4.2.1.3). Catalysed by aconitate hydratase: ACO1 (142013386), ACO2 (142021320). Then: Isocitrate <=> cis-Aconitate + H2O (R01900, EC 4.2.1.3). Catalysed by aconitate hydratase: ACO1, ACO2. Alternatively: Citrate <=> Isocitrate (R01324, EC 4.2.1.3). Catalysed by aconitate hydratase: ACO1, ACO2.
3) Isocitrate <=> 2-Oxoglutarate. Isocitrate + NADP+ <=> Oxalosuccinate + NADPH + H+ (R01899, EC 1.1.1.42). Catalysed by isocitrate dehydrogenase: IDH1 (142016659), IDH2 (142019536). Then: Oxalosuccinate <=> 2-Oxoglutarate + CO2 (R00268, EC 1.1.1.42). Catalysed by isocitrate dehydrogenase: IDH1, IDH2. Alternatively: Isocitrate + NADP+ <=> 2-Oxoglutarate + CO2 + NADPH + H+ (R00267, EC 1.1.1.42). Catalysed by isocitrate dehydrogenase: IDH1, IDH2. Alternatively: Isocitrate + NAD+ <=> 2-Oxoglutarate + CO2 + NADH + H+ (R00709, EC 1.1.1.41). Catalysed by isocitrate dehydrogenase (NAD+): IDH3B (142012286), IDH3A (142019419), IDH3G (142024443).
4) 2-Oxoglutarate + Enzyme N6-(lipoyl)lysine => [Dihydrolipoyllysine-residue succinyltransferase] S-succinyldihydrolipoyllysine. 2-Oxoglutarate + Thiamin diphosphate <=> 3-Carboxy-1-hydroxypropyl-ThPP + CO2 (R00621, EC 1.2.4.2). Catalysed by 2-oxoglutarate dehydrogenase E1 component: OGDH (142004395), OGDHL (142015684). Then: 3-Carboxy-1-hydroxypropyl-ThPP + Enzyme N6-(lipoyl)lysine <=> [Dihydrolipoyllysine-residue succinyltransferase] S-succinyldihydrolipoyllysine + Thiamin diphosphate (R03316, EC 1.2.4.2). Catalysed by 2-oxoglutarate dehydrogenase E1 component: OGDH, OGDHL. Alternatively: 2-Oxoglutarate + Enzyme N6-(lipoyl)lysine <=> [Dihydrolipoyllysine-residue succinyltransferase] S-succinyldihydrolipoyllysine + CO2 (R01700, EC 1.2.4.2). Catalysed by 2-oxoglutarate dehydrogenase E1 component: OGDH, OGDHL.
5) [Dihydrolipoyllysine-residue succinyltransferase] S-succinyldihydrolipoyllysine => Succinyl-CoA + Enzyme N6-(dihydrolipoyl)lysine. Succinyl-CoA + Enzyme N6-(dihydrolipoyl)lysine <=> CoA + [Dihydrolipoyllysine-residue succinyltransferase] S-succinyldihydrolipoyllysine (R02570, EC 2.3.1.61). Catalysed by 2-oxoglutarate dehydrogenase E2 component (dihydrolipoamide succinyltransferase): DLST (142014343).
6) Enzyme N6-(dihydrolipoyl)lysine <=> Enzyme N6-(lipoyl)lysine. Enzyme N6-(dihydrolipoyl)lysine + NAD+ <=> Enzyme N6-(lipoyl)lysine + NADH + H+ (R07618, EC 1.8.1.4). Catalysed by dihydrolipoyl dehydrogenase: DLD (142024396).
7) Succinyl-CoA <=> Succinate. GTP + Succinate + CoA <=> GDP + Orthophosphate + Succinyl-CoA (R00432, EC 6.2.1.4). Catalysed by succinyl-CoA synthetase alpha subunit: SUCLG1 (142012325); succinyl-CoA synthetase beta subunit: SUCLA2 (142009639), SUCLG2 (142019121). Alternatively: ITP + Succinate + CoA <=> IDP + Orthophosphate + Succinyl-CoA (R00727, EC 6.2.1.4). Catalysed by succinyl-CoA synthetase alpha subunit: SUCLG1; succinyl-CoA synthetase beta subunit: SUCLA2, SUCLG2.
8) Succinate <=> Fumarate. Quinone + Succinate <=> Hydroquinone + Fumarate (R02164, EC 1.3.5.1). Catalysed by succinate dehydrogenase (ubiquinone) flavoprotein subunit: SDHA (142009647); succinate dehydrogenase (ubiquinone) iron-sulfur subunit: SDHB (142000902); succinate dehydrogenase (ubiquinone) cytochrome b560 subunit: SDHC (142003625); succinate dehydrogenase (ubiquinone) membrane anchor subunit: SDHD (142001470).
9) Fumarate <=> (S)-Malate. (S)-Malate <=> Fumarate + H2O (R01082, EC 4.2.1.2). Catalysed by fumarate hydratase, class II: FH (142009645).
10) (S)-Malate <=> Oxaloacetate. (S)-Malate + NAD+ <=> Oxaloacetate + NADH + H+ (R00342, EC 1.1.1.37). Catalysed by malate dehydrogenase: MDH1 (142010867); malate dehydrogenase: MDH2 (142023008).

## Reaction sequence 5
1) beta-D-Glucose 6-phosphate <=> D-Glucono-1,5-lactone 6-phosphate. beta-D-Glucose 6-phosphate + NADP+ <=> D-Glucono-1,5-lactone 6-phosphate + NADPH + H+ (R02736, EC 1.1.1.363, 1.1.1.49). Catalysed by glucose-6-phosphate 1-dehydrogenase: G6PD (142024311); hexose-6-phosphate dehydrogenase: H6PD (142000969). Alternatively: beta-D-Glucose 6-phosphate + NAD+ <=> D-Glucono-1,5-lactone 6-phosphate + NADH + H+ (R10907, EC 1.1.1.363). Catalysed by glucose-6-phosphate 1-dehydrogenase: G6PD.
2) D-Glucono-1,5-lactone 6-phosphate <=> 6-Phospho-D-gluconate. D-Glucono-1,5-lactone 6-phosphate + H2O <=> 6-Phospho-D-gluconate (R02035, EC 3.1.1.31). Catalysed by 6-phosphogluconolactonase: PGLS (142003219); hexose-6-phosphate dehydrogenase: H6PD.
3) 6-Phospho-D-gluconate <=> D-Ribulose 5-phosphate. 6-Phospho-D-gluconate + NADP+ <=> D-Ribulose 5-phosphate + CO2 + NADPH + H+ (R01528, EC 1.1.1.44). Catalysed by 6-phosphogluconate dehydrogenase: PGD (142025595). Alternatively: 6-Phospho-D-gluconate + NAD+ <=> D-Ribulose 5-phosphate + CO2 + NADH + H+ (R10221, EC 1.1.1.343). Catalysed by 6-phosphogluconate dehydrogenase: PGD.
4) D-Ribulose 5-phosphate <=> D-Xylulose 5-phosphate (R01529, EC 5.1.3.1). Catalysed by ribulose-phosphate 3-epimerase: RPE (142016655).
5) From the product of step 3: D-Ribulose 5-phosphate <=> D-Ribose 5-phosphate. D-Ribose 5-phosphate <=> D-Ribulose 5-phosphate (R01056, EC 5.3.1.6). Catalysed by ribose 5-phosphate isomerase A: RPIA (142011937).
6) D-Ribose 5-phosphate + D-Xylulose 5-phosphate <=> Sedoheptulose 7-phosphate + D-Glyceraldehyde 3-phosphate. Sedoheptulose 7-phosphate + D-Glyceraldehyde 3-phosphate <=> D-Ribose 5-phosphate + D-Xylulose 5-phosphate (R01641, EC 2.2.1.1). Catalysed by transketolase: TKT (142018948).
7) Sedoheptulose 7-phosphate + D-Glyceraldehyde 3-phosphate <=> D-Erythrose 4-phosphate + D-Fructose 6-phosphate (R08575, EC 2.2.1.2). Catalysed by transaldolase: TALDO1 (142013996).
8) D-Erythrose 4-phosphate + D-Xylulose 5-phosphate <=> D-Fructose 6-phosphate + D-Glyceraldehyde 3-phosphate. D-Fructose 6-phosphate + D-Glyceraldehyde 3-phosphate <=> D-Erythrose 4-phosphate + D-Xylulose 5-phosphate (R01067, EC 2.2.1.1). Catalysed by transketolase: TKT.
9) D-Fructose 6-phosphate <=> alpha-D-Glucose 6-phosphate. alpha-D-Glucose 6-phosphate <=> D-Fructose 6-phosphate (R13199, EC 5.3.1.9). Catalysed by glucose-6-phosphate isomerase: GPI (142020904).
10) alpha-D-Glucose 6-phosphate <=> beta-D-Glucose 6-phosphate (R02739, EC 5.3.1.9). Catalysed by glucose-6-phosphate isomerase: GPI.

## Reaction sequence 6
1) alpha-D-Glucose <=> alpha-D-Glucose 6-phosphate. ATP + alpha-D-Glucose <=> ADP + alpha-D-Glucose 6-phosphate (R01786, EC 2.7.1.1, 2.7.1.2). Catalysed by hexokinase: HK2 (142004347), HK1 (142016088), 142016089, 142021236; glucokinase: GCK (142004275). Alternatively: alpha-D-Glucose + ADP <=> alpha-D-Glucose 6-phosphate + AMP (R09085, EC 2.7.1.147). Catalysed by ADP-dependent glucokinase: ADPGK (142019859).
2) alpha-D-Glucose 6-phosphate <=> D-Fructose 6-phosphate. Reaction R13199 (GPI), as in step 9 of reaction sequence 5.
3) D-Fructose 6-phosphate <=> D-Fructose 1,6-bisphosphate. ATP + D-Fructose 6-phosphate <=> ADP + D-Fructose 1,6-bisphosphate (R00756, EC 2.7.1.11). Catalysed by 6-phosphofructokinase 1: PFKM (142002944), PFKP (142008099), PFKL (142018613).
4) D-Fructose 1,6-bisphosphate <=> Glycerone phosphate + D-Glyceraldehyde 3-phosphate (R01068, EC 4.1.2.13). Catalysed by fructose-bisphosphate aldolase, class I: ALDOB (142013363), ALDOC (142023204).

Name of this pathway: Metabolic pathways - Carettochelys insculpta (pitted-shelled turtle)
KEGG pathway ciz01100
Class: Pathway map
